Pathway: Ubiquinone and other terpenoid-quinone biosynthesis - Saccharolobus islandicus L.S.2.15
KEGG pathway sis00130
Organism: Saccharolobus islandicus L.S.2.15 (Prokaryotes > Archaea > Thermoproteota > Saccharolobus)
Projected from a reference pathway through KEGG orthologs, so not all of it need apply to this organism.
Class: Metabolism > Metabolism of cofactors and vitamins

Reactions:
- 4-Hydroxybenzoate + all-trans-Polyprenyl diphosphate => 4-Hydroxy-3-polyprenylbenzoate. all-trans-Polyprenyl diphosphate + 4-Hydroxybenzoate <=> 4-Hydroxy-3-polyprenylbenzoate + Diphosphate (R05000, EC 2.5.1.39). Catalysed by 4-hydroxybenzoate polyprenyltransferase: LS215_2165.
- 2-Methoxy-6-all-trans-polyprenyl-1,4-benzoquinol => 5-Methoxy-2-methyl-3-(all-trans-polyprenyl)benzene-1,4-diol. S-Adenosyl-L-methionine + 2-Methoxy-6-all-trans-polyprenyl-1,4-benzoquinol <=> S-Adenosyl-L-homocysteine + 5-Methoxy-2-methyl-3-(all-trans-polyprenyl)benzene-1,4-diol (R09737, EC 2.1.1.201). Catalysed by demethylmenaquinone methyltransferase / 2-methoxy-6-polyprenyl-1,4-benzoquinol methylase: LS215_0880, LS215_0979.
- Demethylmenaquinol => Menaquinol. Demethylmenaquinol + S-Adenosyl-L-methionine <=> Menaquinol + S-Adenosyl-L-homocysteine (R09736, EC 2.1.1.163). Catalysed by demethylmenaquinone methyltransferase / 2-methoxy-6-polyprenyl-1,4-benzoquinol methylase: LS215_0880, LS215_0979.
- 4-Hydroxy-3-polyprenylbenzoate => 2-Polyprenylphenol. 2-Polyprenylphenol + CO2 <=> 4-Hydroxy-3-polyprenylbenzoate (R04985, EC 4.1.1.98). Catalysed by 4-hydroxy-3-polyprenylbenzoate decarboxylase: LS215_1426; flavin prenyltransferase: LS215_1796.
- Phylloquinone => Phylloquinol. Phylloquinone + NADH + H+ <=> Phylloquinol + NAD+ (R03816, EC 1.6.5.2). Catalysed by NAD(P)H dehydrogenase (quinone): LS215_2380.
- Menaquinone => Menaquinol. Menaquinone + H+ + NADH <=> Menaquinol + NAD+ (R02964, EC 1.6.5.2). Catalysed by NAD(P)H dehydrogenase (quinone): LS215_2380.
- 2-Polyprenyl-6-methoxy-1,4-benzoquinone + S-Adenosyl-L-methionine <=> 2-Polyprenyl-3-methyl-6-methoxy-1,4-benzoquinone + S-Adenosyl-L-homocysteine (R08774). Catalysed by demethylmenaquinone methyltransferase / 2-methoxy-6-polyprenyl-1,4-benzoquinol methylase: LS215_0880, LS215_0979.
